Citrus_clementina_SEED_model (dengxiao01/model_contorl): itaconate biosynthesis I
Organism: Citrus x clementina
3 reactions.
The model file names no subsystems; reactions are grouped by the subsystem or pathway that their identifiers have in BiGG, VMH, KEGG or MetaCyc, so a group may be only a fragment of its pathway.

1. CisAconEquiv
   cis-Aconitate [stroma_0] <=> cis-Aconitate [cytosol_0]
   Genes: unknown gene

2. CisAconEquiv
   cis-Aconitate [mitochondria_0] <=> cis-Aconitate [cytosol_0]
   Genes: unknown gene

3. CisAconEquiv
   cis-Aconitate [peroxisome_0] <=> cis-Aconitate [cytosol_0]
   Genes: unknown gene